Pantothenate and CoA biosynthesis in [Clostridium] sp. CAG:417 (metagenomic species pangenome msp_0779)
Subsystem of Gut microbiome atlas model msp_0779, a genome-scale metabolic model of [Clostridium] sp. CAG:417 (metagenomic species pangenome msp_0779). It holds 7 reactions.
The model file names no subsystems; reactions are grouped by the subsystem or pathway that their identifiers have in BiGG, VMH, KEGG or MetaCyc, so a group may be only a fragment of its pathway.

1. 2-Acetolactate pyruvate-lyase (carboxylating), EC 2.2.1.6, 4.1.3.18
   2 Pyruvate + H+ => CO2 + ALCTT  (cytosol)

2. 2,3-Dihydroxy-3-methylbutanoate hydro-lyase, EC 4.2.1.9
   2,3-Dihydroxy-isovalerate => H2O + 3-Methyl-2-oxobutanoate  (cytosol)

3. (R)-Pantoate:NADP+ 2-oxidoreductase, EC 1.1.1.169
   NADPH + H+ + 2-Dehydropantoate => NADP + Pantoate  (cytosol)

4. N-[(R)-4'-Phosphopantothenoyl]-L-cysteine carboxy-lyase, EC 4.1.1.36
   H+ + (R)-4'-Phosphopantothenoyl-L-cysteine => CO2 + Phosphopantetheine  (cytosol)

5. ATP:pantetheine-4'-phosphate adenylyltransferase, EC 2.7.7.3
   ATP + Phosphopantetheine <=> PPi + Dephospho-CoA  (cytosol)

6. ATP:dephospho-CoA 3'-phosphotransferase, EC 2.7.1.24
   ATP + Dephospho-CoA => ADP + CoA  (cytosol)

7. ATP:pantothenate 4'-phosphotransferase, EC 2.7.1.33
   ATP + PAN => ADP + 4-phosphopantothenate  (cytosol)